One subsystem of Cellulomonas_SEED_model (itsamit/GCM), a genome-scale metabolic model of an organism or community that the file does not name: 7 reactions and 2 genes.
The model file names no subsystems; reactions are grouped by the subsystem or pathway that their identifiers have in BiGG, VMH, KEGG or MetaCyc, so a group may be only a fragment of its pathway.

reaction | equation | compartment | EC | gene rule | PMID
rxn04723 | H2O + NAD + 3-Methylsalicylaldehyde <-> NADH + 2 H+ + 3-Methylsalicylate | cytosol_0 | 1.2.1.- | fig|6666666.1000126.peg.2361 | -
2 naphthylmethanol NAD plus oxidoreductase | NAD + (2-Naphthyl)methanol <-> NADH + H+ + 2-Naphthaldehyde | cytosol_0 | 1.1.1.1 | fig|6666666.1000126.peg.149 | -
rxn04737 | H2O + NAD + 2-Naphthaldehyde <-> NADH + 2 H+ + 2-Naphthoic acid | cytosol_0 | 1.2.1.- | fig|6666666.1000126.peg.2361 | -
salicylaldehyde:NAD+ oxidoreductase | H2O + NAD + Salicylaldehyde <-> NADH + 2 H+ + SALC | cytosol_0 | 1.2.1.-, 1.2.1.65 | fig|6666666.1000126.peg.2361 | -
1 hydroxymethylnaphthalene NAD plus oxidoreductase | NAD + 1-Naphthalenemethanol <-> NADH + H+ + 1-Naphthaldehyde | cytosol_0 | 1.1.1.1 | fig|6666666.1000126.peg.149 | -
rxn04727 | H2O + NAD + 1-Naphthaldehyde <-> NADH + 2 H+ + 1-Naphthoic acid | cytosol_0 | 1.2.1.- | fig|6666666.1000126.peg.2361 | -
rxn04744 | H2O + NAD + 4-Hydroxymethylsalicylaldehyde <-> NADH + 2 H+ + 4-Hydroxymethylsalicylate | cytosol_0 | 1.2.1.- | fig|6666666.1000126.peg.2361 | -

Subsystem: Naphthalene degradation